AGORA2 Escherichia coli KTE131: N-glycan degradation
Organism: Escherichia coli KTE131
8 reactions and 9 genes.

1. CMP-N-acetylneuraminate:alpha-N-acetylneuraminyl-2,3-beta-D-galactoside alpha-2,8-N-acetylneuraminyltransferase (ANANBGANANT)
   CMP-N-acetyl-beta-neuraminate(2-) + alpha-N-acetylneuraminosyl-(2->3)-beta-D-galactosyl-(1->4)-beta-D-glucosylceramide(1-) <-> CMP + GD3 + H+  (cytosol)
   Genes: WIU_RS20605 or WP_000347227.1

2. CMP-N-acetylneuraminate:alpha-N-acetylneuraminyl-2,3-beta-D-galactoside alpha-2,8-N-acetylneuraminyltransferase (ANANGAANT)
   alpha-N-Acetylneuraminyl-2,3-beta-D-galactosyl-R + CMP-N-acetyl-beta-neuraminate(2-) <-> alpha-N-Acetylneuraminyl-2,8-alpha-N-acetylneuraminyl-2,3-beta-D- galactosyl-R + CMP + H+  (cytosol)
   Genes: WIU_RS20605 or WP_000347227.1

3. Acylneuraminyl hydrolase (ANH)
   N-acetylneuraminate + GT1b <-> GQ1 + H2O  (cytosol)
   Genes: WP_000871488.1

4. Acylneuraminyl hydrolase (ANMNLH)
   N-acetylneuraminate + D-galactosyl-N-acylsphingosine + H+ <-> N-Acetylneuraminyl-Galactosylceramide + H2O  (cytosol)
   Genes: WP_000871488.1

5. beta-L-galactose-1-phosphate phosphohydrolase (BGALPPH)
   D-galactopyranose 1-phosphate + H2O <-> L-Galactose + phosphate  (cytosol)
   Genes: WP_001298457.1

6. Dolichyl-beta-D-mannosyl-phosphate dolichylphosphohydrolase (DCLMPDOH)
   Dolichyl phosphate D-mannose, human liver homolog + 10 H2O <-> dolichyl phosphate(2-) + 10 H+ + 10 D-Mannose  (cytosol)
   Genes: WP_001329855.1

7. D-Galactosyl-N-acetyl-D-galactosaminyl-(N-acetylneuraminyl)-D- galactosyl-D-glucosylceramide galactohydrolase (GAGDGGCGH)
   ganglioside GM1 + H2O <-> N-Acetyl-D-galactosaminyl-1,4-beta-N-acetylneuraminyl-2,3-alpha-D- galactosyl-1,4-beta-D-glucosylceramide + D-Galactose  (cytosol)
   Genes: WP_000177876.1 or WIU_RS21025

8. UDP-alpha-D-galactose:D-galactosyl-(1->4)-beta-D-glucosyl-R 3-beta-galactosyltransferase (GALGGT)
   D-Galactosyl-1,4-beta-D-glucosyl-R + UDP-D-galactose(2-) <-> D-Galactosyl-1,3-beta-D-galactosyl-1,4-beta-D-glucosyl-R + H+ + UDP  (cytosol)
   Genes: WIU_RS21870 or WP_000139678.1

Genes: WIU_RS20605, WP_000347227.1, WP_000871488.1, WP_001298457.1, WP_001329855.1, WP_000177876.1, WIU_RS21025, WIU_RS21870, WP_000139678.1